Reactions with no subsystem in an organism or community that the file does not name (part 2 of 2)
Subsystem of gapfilled_Bifidobacterium adolescentis_atcc_15703 (hariszaf/metabolic_toy_model), a genome-scale metabolic model of an organism or community that the file does not name. It holds 190 reactions and 157 genes.

85. aminopeptidase, EC 3.4.13.18
   L-alanylglycine + H2O ⇌ Glycine + L-Alanine  (cytosol)
   Genes: ENSB:yjADEiOElODCQax or ENSB:iMLzJz8iJchjyWU or ENSB:mDvi7JxlMXqUCjn or ENSB:yjADEiOElODCQax

86. aminopeptidase, EC 3.4.13.18
   Gly-Met + H2O ⇌ Glycine + L-Methionine  (cytosol)
   Genes: ENSB:yjADEiOElODCQax or ENSB:iMLzJz8iJchjyWU or ENSB:mDvi7JxlMXqUCjn or ENSB:yjADEiOElODCQax

87. methionyl aminopeptidase
   met-L-ala-L + H2O + H+ ⇌ L-Alanine + L-Methionine  (cytosol)
   Genes: ENSB:yjADEiOElODCQax or ENSB:iMLzJz8iJchjyWU or ENSB:mDvi7JxlMXqUCjn or ENSB:yjADEiOElODCQax

88. aminopeptidase, EC 3.4.13.18
   Ala-His + H2O ⇌ L-Alanine + L-Histidine  (cytosol)
   Genes: ENSB:yjADEiOElODCQax or ENSB:iMLzJz8iJchjyWU or ENSB:mDvi7JxlMXqUCjn or ENSB:yjADEiOElODCQax

89. methionyl aminopeptidase
   ala-L-Thr-L + H2O ⇌ L-Alanine + L-Threonine  (cytosol)
   Genes: ENSB:yjADEiOElODCQax or ENSB:iMLzJz8iJchjyWU or ENSB:mDvi7JxlMXqUCjn or ENSB:yjADEiOElODCQax

90. aminopeptidase, EC 3.4.13.18
   Ala-Gln + H2O ⇌ L-Alanine + L-Glutamine  (cytosol)
   Genes: ENSB:yjADEiOElODCQax or ENSB:iMLzJz8iJchjyWU or ENSB:mDvi7JxlMXqUCjn or ENSB:yjADEiOElODCQax

91. aminopeptidase, EC 3.4.13.18
   ala-L-asp-L + H2O ⇌ L-Alanine + L-Aspartate  (cytosol)
   Genes: ENSB:yjADEiOElODCQax or ENSB:iMLzJz8iJchjyWU or ENSB:mDvi7JxlMXqUCjn or ENSB:yjADEiOElODCQax

92. FACOAL150(ISO), EC 6.2.1.3
   fa3 + ATP + CoA → fa3coa + PPi + AMP  (cytosol)
   Genes: ENSB:eJCjJl052RW-iJY or ENSB:gzlwM91SSuH6ZL5 or ENSB:bO5ikkN22OaessE or ENSB:ANkcVTOWyYFDJG2

93. minor teichoic acid synthesis (n=30)
   30 UDP-N-acetyl-D-galactosamine + 30 H2O + 30 UDP-glucose ⇌ 30 UMP + tcam + 30 UDP + 60 H+  (cytosol)

94. TECA4S
   H2O + 30 UDP-glucose + 30 UDP-N-acetyl-D-galactosamine ⇌ 30 UDP + 30 H+ + 30 UMP + tcam  (cytosol)

95. FACOAL140(ISO), EC 6.2.1.3
   fa1 + ATP + CoA → fa1coa + PPi + AMP  (cytosol)
   Genes: ENSB:eJCjJl052RW-iJY or ENSB:gzlwM91SSuH6ZL5 or ENSB:bO5ikkN22OaessE or ENSB:ANkcVTOWyYFDJG2

96. myo-Inositol-1-phosphate synthase
   Inositol 1-phosphate ⇌ D-glucose-6-phosphate  (cytosol)
   Genes: ENSB:aqsHCJmSMZKkdJh

97. D-glucose-6-phosphate aldose-ketose-isomerase, EC 5.3.1.9
   D-glucose-6-phosphate ⇌ D-fructose-6-phosphate  (cytosol)
   Genes: ENSB:0_vzS7rdiBgSHZJ

98. UGT2_BS
   0.01 1,2-Diacyl-sn-glycerol + 3 UDP-glucose ⇌ 0.01 t12dg_BS + 3 UDP + 3 H+  (cytosol)

99. UDP-glucosyltransferase (triglucosyl)
   UDP-glucose + d12dg_BS ⇌ UDP + H+ + t12dg_BS  (cytosol)

100. isoheptadecanoyl-phosphatidate cytidylyltransferase, EC 2.7.7.41
   1,2-diisoheptadecanoyl-sn-glycerol 3-phosphate + CTP → CDP-1,2-diisoheptadecanoylglycerol + PPi + H+  (cytosol)
   Genes: ENSB:iWfTiye4CIOFWDv

101. NAD kinase (dTTP), EC 2.7.1.23
   NAD + TTP → dTDP + NADP + H+  (cytosol)
   Genes: ENSB:4Hvvxkx7ciU8pWh

102. murein D,D-endopeptidase (murein4px4px4p) (periplasm)
   three disacharide linked murein units (tetrapeptide crosslinked tetrapeptide (A2pm->D-ala) & tetrapeptide corsslinked tetrapeptide (A2pm->D-ala)) (middle of chain) + H2O ⇌ three disacharide linked murein units (tetrapeptide crosslinked tetrapeptide (A2pm->D-ala), one uncrosslinked tetrapaptide) (middle of chain)  (cytosol)
   Genes: ENSB:yNpmmolgoY4Zy7u

103. Protein biosynthesis
   → Protein biosynthesis  (cytosol)
   Genes: ENSB:fimfTzAgPA40oO9 or ENSB:VgRnQbjW8zyTgiK or (ENSB:1kzPVekZDkfSBIC and ENSB:Wuk5bFbHCNnB00b and ENSB:Y_Ss54185afxiWi and ENSB:8jKak4BWZ_rIX0j and ENSB:a73QM6QtOjq-YhH and ENSB:l1gapLaIoAJe--f and ENSB:XwCZAxKQnl0Yxf0 and ENSB:GK3UsWqJ2FIB-Zt and ENSB:IM0ExZ5v-5RHN4r and ENSB:2vKgIWbD_sEpq7z and ENSB:6fjWN-NLYnom_bS and ENSB:fcWHyc9qb_T9dsO and ENSB:hoRpmnG0BEYRpK_ and ENSB:Vvz4JfYaA1RvvV- and ENSB:ddup9N6lS7PO63Z and ENSB:Lzcqc22qK1jxUE7 and ENSB:afaX8j5ND-EUIAF and ENSB:d1HG4t_PoEueWWa and ENSB:WfBWn36Kyf_wKus and ENSB:ubCvW7ywJqYnex1 and ENSB:NKUXEnpcqYdbnAH and ENSB:5kLfA0wTwXoPSmP and ENSB:_6uA25Q_ONkW54s and ENSB:Wr8drQAG_UxQQUE and ENSB:OsozmtsebDkOVRb and ENSB:IdV41B7vNvHndHI and ENSB:aa7s-BP1n57dVol and ENSB:Pk5fu5HTmscwZHe and ENSB:djn-jitF4PiFq2g and ENSB:za-nWIpNNucEC38 and ENSB:E_lrFU_qiyR2FGD and ENSB:XPeJ510CB3yPfpp and ENSB:4y7HFXV13rqRnXD and ENSB:0I8VNpqzhoohiXX and ENSB:_hGffHOnXJhMXnh and ENSB:GE09FQlbPIoJ0E5 and ENSB:hiPqE38LXlagVLS and ENSB:WU82DtSXisN_oGF and ENSB:xOjaaTi2QuoXJfG and ENSB:tSL78tZ_hvSUb4X and ENSB:B18lSWlQ4kHJbM6 and ENSB:y2WsQk-lZRXIS0I and ENSB:UwTvAyH-BGAOdRh and ENSB:Wi32zWW_1TA1c_z and ENSB:87MvY4JMPxjDFOW and ENSB:Tsrfx38eTkx8xch and ENSB:N1RLR84u90o0Bhg and ENSB:9wb0fGtXarCUBrn and ENSB:yJBGtt0quOAAfbF and ENSB:WjGLU9KLPf_UHQu and ENSB:GjCP71CliJ_9udP and ENSB:BbVeetV_m-458QB and ENSB:HzWc1kmqQXYD9Tz and ENSB:I6smz7IZlJ2jZbS and ENSB:sdY3FWMvTEhjY8C and ENSB:_IVQycRRBhdZT9m and ENSB:CpcbjSh2eTkUFPU and ENSB:swAwULfcbsgNGrG and ENSB:Z-ScNnh4kpawBU2 and ENSB:8t-4PC2C3bjupip and ENSB:OcpCGT_MDe-tWDa and ENSB:0z6TUrPU2ZbKkZ4 and ENSB:RTdhtovUlMchLt3 and ENSB:OUheypMIx_Sd8X0 and ENSB:5kzc4fcLuwdbAPt and ENSB:2MsEmZxgPWPVLb6 and ENSB:DLqluHqX6d7P7s0 and ENSB:uuu8x8iik1FSGRD and ENSB:xjAJLPawFBjyTOq and ENSB:9VMxrk-GIKDn6A6) or ENSB:IYePwBmdItsdTf2

104. murein D,D-carboxypeptidase (murein5p4p) (periplasm), EC 3.4.16.4
   two linked disacharide pentapeptide and tetrapeptide murein units (uncrosslinked, middle of chain) + H2O ⇌ D-Alanine + two linked disacharide tetrapeptide murein units (uncrosslinked, middle of chain)  (cytosol)
   Genes: ENSB:yNpmmolgoY4Zy7u

105. D-alanine-poly(phosphoribitol) ligase, EC 6.1.1.13
   45 ATP + 45 D-Alanine + Prenol-45n teichoic acid ⇌ Prenol-45n teichoic acid-alanine substituted + 45 PPi + 45 AMP + 90 H+  (cytosol)

106. murein D,D-carboxypeptidase (murein5px4p) (periplasm), EC 3.4.16.4
   two disacharide linked murein units, pentapeptide crosslinked tetrapeptide (A2pm->D-ala) (middle of chain) + H2O ⇌ two disacharide linked murein units, tetrapeptide corsslinked tetrapeptide (A2pm->D-ala) (middle of chain) + D-Alanine  (cytosol)
   Genes: ENSB:yNpmmolgoY4Zy7u

107. murein D,D-endopeptidase (murein4px4p) (periplasm)
   H2O + two disacharide linked murein units, tetrapeptide corsslinked tetrapeptide (A2pm->D-ala) (middle of chain) ⇌ two linked disacharide tetrapeptide murein units (uncrosslinked, middle of chain)  (cytosol)
   Genes: ENSB:yNpmmolgoY4Zy7u

108. RXN-13329
   Glyoxalate + NH3 → Iminoglycine + H2O  (cytosol)

109. rxn04132
   5-Hydroxyisourate + H2O → CO2 + H+ + (R)-Allantoin  (cytosol)

110. 1-tetradecanoyl-sn-glycerol 3-phosphate O-acyltransferase (n-C14:0), EC 2.3.1.51
   Myristoyl-ACP + 1-tetradecanoyl-sn-glycerol 3-phosphate + H+ → 1,2-ditetradecanoyl-sn-glycerol 3-phosphate + ACP  (cytosol)
   Genes: ENSB:dQKKnXjwCxd2DX8 or ENSB:DNLivMnLvb6-3P0

111. CDP-diacylglycerol synthetase (n-C14:0), EC 2.7.7.41
   CTP + 1,2-ditetradecanoyl-sn-glycerol 3-phosphate → CDP-1,2-ditetradecanoylglycerol + PPi + H+  (cytosol)
   Genes: ENSB:iWfTiye4CIOFWDv

112. CDP-diacylglycerol synthetase (n-C12:0), EC 2.7.7.41
   1,2-didodecanoyl-sn-glycerol 3-phosphate + CTP → CDP-1,2-didodecanoylglycerol + PPi + H+  (cytosol)
   Genes: ENSB:iWfTiye4CIOFWDv

113. (S)-2-Aceto-2-hydroxybutanoate pyruvate-lyase (carboxylating), EC 2.2.1.6
   2-Hydroxyethyl-ThPP + 2-Oxobutyrate ⇌ 2-Aceto-2-hydroxybutanoate + TPP  (cytosol)
   Genes: ENSB:5o9fiNGYK8D81N2 and ENSB:H-_0DEGs1FmvxOU

114. Lysophospholipase L2 (2-acylglycerophosphoglycerol, n-C14:1), EC 3.1.1.5
   2-Acyl-sn-glycero-3-phosphoglycerol tetradec-7-enoyl + H2O → H+ + Glycerophosphoglycerol + tetradecenoate  (cytosol)
   Genes: ENSB:FRjNJMU4IGe-ydA

115. CDP-diacylglycerol synthetase (n-C14:1), EC 2.7.7.41
   1,2-ditetradec-7-enoyl-sn-glycerol 3-phosphate + CTP → CDP-1,2-ditetradec-7-enoylglycerol + PPi + H+  (cytosol)
   Genes: ENSB:iWfTiye4CIOFWDv

116. DNA replication
   → DNA replication  (cytosol)
   Genes: ENSB:Vn8Hk-4oV-DULE0 or (ENSB:skzmlyA9JwjIMHN and ENSB:Zi8Rv_CpkWZ-oYZ and (ENSB:7OPYX5nC7izBhIi or ENSB:WmtsHxVcIwhXPJB) and (ENSB:YNUS4RhOS3hv_mP or ENSB:2AFdhuFbbAMQIBy) and ENSB:eu3tKDKXQyifbTd and ENSB:37gHFZQH3yt7WW- and ENSB:o2Dj-tdtuNn0heo and ENSB:kXpPI5VQr5Y4PXg and ENSB:0ypB2ZGLpg434qL and ENSB:MmTgeEGsBvVWOCL and ENSB:W7JhP2JTuTLtItF) or ENSB:Q9pPe7NGtph5iYg

117. Ferredoxin:NADP+ oxidoreductase, EC 1.18.1.2
   Reducedferredoxin + NADP + H+ ⇌ Oxidizedferredoxin + NADPH  (cytosol)
   Genes: ENSB:XMnH4EwY8F-DGy0

118. acyl-CoA:malonyl-CoA C-acyltransferase (decarboxylating, oxoacyl-, EC 2.3.1.161
   Dihydromonacolin L → S-Adenosyl-L-methionine + 8 Malonyl-CoA + 11 NADPH + Acetyl-CoA + 10 H+  (cytosol)

119. S-adenosyl-L-methione:demethylmenaquinone methyltransferase, EC 2.1.1.163
   2dmmq7 + S-Adenosyl-L-methionine + H+ ⇌ S-Adenosyl-homocysteine + Menaquinone 8  (cytosol)

120. S-adenosylmethione:2-demthylmenaquinone methyltransferase (menaquinone 7)
   S-Adenosyl-L-methionine + 2dmmq7 ⇌ S-Adenosyl-homocysteine + H+ + Menaquinone 7  (cytosol)

121. L-Lactate dehydrogenase (menaquinone), EC 1.1.2.3
   L-Lactate + Menaquinone 8 → Menaquinol 8 + Pyruvate  (cytosol)
   Genes: ENSB:2r7RIlA-UGSjmuQ

122. dihydroorotic acid (menaquinone-8), EC 1.3.3.1
   S-Dihydroorotate + Menaquinone 8 → Orotate + Menaquinol 8  (cytosol)
   Genes: ENSB:5CYIAqQ1pNFeOHz

123. Methyltransferase, EC 2.1.1.-
   S-Adenosyl-L-methionine + Tetrahydropteroyltri-L-glutamate → S-Adenosyl-homocysteine + H+ + 5-Methyltetrahydropteroyltri-L-glutamate  (cytosol)
   Genes: ENSB:m3sd-s-9GAoTVfH

124. Acetyl-CoA:maltose O-acetyltransferase, EC 2.3.1.79
   Acetyl-CoA + Maltose → Acetyl-maltose + CoA  (cytosol)
   Genes: ENSB:f0lDgkcNjBoA85o or ENSB:l2t0bUOM95nA9bc

125. Acetyl-CoA:carbon-dioxide ligase (ADP-forming), EC 6.4.1.2
   Acetyl-CoA + Carboxybiotin-carboxyl-carrier protein → Malonyl-CoA + Holo-[carboxylase]  (cytosol)
   Genes: ENSB:B8VZB5p19-rexoi and ENSB:B8VZB5p19-rexoi

126. biotin-carboxyl-carrier-protein:carbon-dioxide ligase (ADP-forming), EC 6.3.4.14
   H2CO3 + Holo-[carboxylase] + ATP → Carboxybiotin-carboxyl-carrier protein + ADP + Phosphate + H+  (cytosol)
   Genes: ENSB:JgP1S4ZvSAtacu1 and ENSB:JgP1S4ZvSAtacu1

127. FACOAL170(anteiso), EC 6.2.1.3
   fa12 + ATP + CoA → fa12coa + PPi + AMP  (cytosol)
   Genes: ENSB:eJCjJl052RW-iJY or ENSB:gzlwM91SSuH6ZL5 or ENSB:bO5ikkN22OaessE or ENSB:ANkcVTOWyYFDJG2

128. NAD kinase (GTP), EC 2.7.1.23
   NAD + GTP ⇌ GDP + NADP + H+  (cytosol)

129. FACOAL160(ISO), EC 6.2.1.3
   fa6 + ATP + CoA → fa6coa + PPi + AMP  (cytosol)
   Genes: ENSB:eJCjJl052RW-iJY or ENSB:gzlwM91SSuH6ZL5 or ENSB:bO5ikkN22OaessE or ENSB:ANkcVTOWyYFDJG2

130. myristoyl-CoA hydrolase, EC 3.1.2.2
   Myristoyl-CoA + H2O → CoA + H+ + Myristic acid  (cytosol)
   Genes: ENSB:LBjov3Cz1fldDCZ

131. rxn04133
   H2O + 5-Hydroxyisourate → CO2 + H+ + Allantoin  (cytosol)

132. Allantoin amidohydrolase, EC 3.5.2.5
   Allantoin + H2O ⇌ Allantoate  (cytosol)
   Genes: ENSB:N4LDGZXkDFee41w

133. Lysophospholipase L2 (2-acylglycerophosphoethanolamine, n-C14:1), EC 3.1.1.5
   2-Acyl-sn-glycero-3-phosphoethanolamine tetradec-7-enoyl + H2O → H+ + Glycerophosphoethanolamine + tetradecenoate  (cytosol)
   Genes: ENSB:FRjNJMU4IGe-ydA

134. 1,4-alpha-glucan-branching enzyme
   Glycogen + Phosphate ⇌ glycogen(n-1) + Glucose-1-phosphate  (cytosol)
   Genes: ENSB:Y6h2DfG3PTxB5HE

135. Maltodextrin phosphorylase (maltopentaose)
   Maltopentaose + Phosphate ⇌ Glucose-1-phosphate + Maltotetraose  (cytosol)
   Genes: ENSB:Y6h2DfG3PTxB5HE

136. Maltodextrin phosphorylase (maltohexaose)
   Phosphate + Maltohexaose ⇌ Glucose-1-phosphate + Maltopentaose  (cytosol)
   Genes: ENSB:Y6h2DfG3PTxB5HE

137. Maltodextrin glucosidase (maltohexaose)
   H2O + Maltohexaose ⇌ D-Glucose + Maltopentaose  (cytosol)
   Genes: ENSB:JVv35rUoUgR6yEQ

138. Amylomaltase (maltohexaose), EC 2.4.1.25
   Maltose + Maltohexaose ⇌ D-Glucose + Maltoheptaose  (cytosol)
   Genes: ENSB:ZoSbBnKlgjZQVYU or ENSB:yTXMReon5-Nzpg1

139. Maltodextrin glucosidase (maltotetraose)
   H2O + Maltotetraose ⇌ D-Glucose + Amylotriose  (cytosol)
   Genes: ENSB:0dq_SQXRFEc4B0I

140. D-glucose aldose-ketose-isomerase, EC 5.3.1.5
   D-Glucose ⇌ D-Fructose  (cytosol)
   Genes: ENSB:FDxQN6fb4Z-6pFx

141. ATP:D-fructose 6-phosphotransferase, EC 2.7.1.1, 2.7.1.4
   ATP + D-Fructose → ADP + H+ + D-fructose-6-phosphate  (cytosol)
   Genes: ENSB:31ZL4B6raxt8jSF

142. ATP:D-fructose 6-phosphotransferase, EC 2.7.1.1, 2.7.1.4
   ATP + D-Fructose → 3 ADP + D-fructose-6-phosphate  (cytosol)

143. Maltodextrin glucosidase (maltoheptaose)
   H2O + Maltoheptaose ⇌ D-Glucose + Maltohexaose  (cytosol)
   Genes: ENSB:0dq_SQXRFEc4B0I

144. Maltodextrin glucosidase (maltopentaose)
   H2O + Maltopentaose ⇌ D-Glucose + Maltotetraose  (cytosol)
   Genes: ENSB:JVv35rUoUgR6yEQ

145. Lactose galactohydrolase, EC 3.2.1.108, 3.2.1.23
   LACT + H2O ⇌ D-Glucose + Galactose  (cytosol)
   Genes: ENSB:0h-ecPsgBvILbM8 or ENSB:2LnEMN-HuYLABYs or ENSB:hZ_BwvlLkDU7zCc or ENSB:BOal2n36FATecmo or ENSB:y2QDitjh50DwSUN or ENSB:ruvBB6jg9PiHvg6 or ENSB:_LGUaLGODN62RKk or ENSB:EVhwmMbdMgPjFjy or ENSB:R6zJQl6fTz3kC1i or ENSB:y2sF9KHS5QQzP3r

146. 1,4-dihydroxy-2-naphthoate octaprenyltransferase
   1-4-Dihydroxy-2-naphthoate + Farnesylfarnesylgeraniol → 2-Demethylmenaquinone 8 + CO2 + PPi + 2 H+  (cytosol)

147. anteisopentadecanoyl-phosphatidate cytidylyltransferase, EC 2.7.7.41
   1,2-dianteisopentadecanoyl-sn-glycerol 3-phosphate + CTP → CDP-1,2-dianteisopentadecanoylglycerol + PPi + H+  (cytosol)
   Genes: ENSB:iWfTiye4CIOFWDv

148. anteisoheptadecanoyl-phosphatidate cytidylyltransferase, EC 2.7.7.41
   1,2-dianteisoheptadecanoyl-sn-glycerol 3-phosphate + CTP → CDP-1,2-dianteisoheptadecanoylglycerol + PPi + H+  (cytosol)
   Genes: ENSB:iWfTiye4CIOFWDv

149. CDP-diacylglycerol synthetase (n-C16:1), EC 2.7.7.41
   1,2-dihexadec-9-enoyl-sn-glycerol 3-phosphate + CTP → CDP-1,2-dihexadec-9-enoylglycerol + PPi + H+  (cytosol)
   Genes: ENSB:iWfTiye4CIOFWDv

150. Maltodextrin glucosidase (dextrin)
   Dextrin + 5 H2O → 6 D-Glucose  (cytosol)
   Genes: ENSB:0dq_SQXRFEc4B0I

151. DNA synthesis
   0.884 dATP + 0.6692 dGTP + 0.6684 dCTP + 0.8807 TTP ⇌ DNA + 3.1023 PPi  (cytosol)

152. DNA biosynthesis
   32.3 dAMP + 337.2 ATP + 17.7 dCMP + 17.7 dGMP + 32.3 dTMP ⇌ 337.2 ADP + 337.2 Phosphate + 100 DNA  (cytosol)

153. methionyl aminopeptidase
   gly-pro-L + H2O → Glycine + L-Proline  (cytosol)
   Genes: ENSB:yjADEiOElODCQax or ENSB:iMLzJz8iJchjyWU or ENSB:mDvi7JxlMXqUCjn or ENSB:yjADEiOElODCQax

154. FACOAL170(ISO), EC 6.2.1.3
   fa11 + ATP + CoA → fa11coa + PPi + AMP  (cytosol)
   Genes: ENSB:eJCjJl052RW-iJY or ENSB:gzlwM91SSuH6ZL5 or ENSB:bO5ikkN22OaessE or ENSB:ANkcVTOWyYFDJG2

155. Adenosine 3',5'-bisphosphate 3'-phosphohydrolase, EC 3.1.3.7
   Adenosine 3-5-bisphosphate + H2O → Phosphate + AMP  (cytosol)

156. 3-Oxooctodecanoyl-ACP:malonyl-[acyl-carrier-protein] C-acyltransferase (decarboxylating), EC 2.3.1.0
   hexadecanoyl-acp + Malonyl-acyl-carrierprotein- → CO2 + ACP + 3-Oxooctodecanoyl-ACP  (cytosol)
   Genes: ENSB:RSXG_F8giTCvbct

157. 3-Hydroxyoctodecanoyl-ACP:NADP+ oxidoreductase, EC 1.1.1.0
   3-Oxooctodecanoyl-ACP + NADPH + H+ ⇌ 3-Hydroxyoctodecanoyl-ACP + NADP  (cytosol)
   Genes: ENSB:RSXG_F8giTCvbct

158. isopentadecanoyl-phosphatidate cytidylyltransferase, EC 2.7.7.41
   1,2-diisopentadecanoyl-sn-glycerol 3-phosphate + CTP → CDP-1,2-diisopentadecanoylglycerol + PPi + H+  (cytosol)
   Genes: ENSB:iWfTiye4CIOFWDv

159. 1-Deoxy-D-xylulose kinase, EC 2.7.1.-
   1-Deoxy-D-xylulose + ATP → ADP + H+ + 1-deoxy-D-xylulose5-phosphate  (cytosol)
   Genes: ENSB:-YfmChgrN9QlnY2

160. CDP-diacylglycerol synthetase (n-C16:0), EC 2.7.7.41
   1,2-dihexadecanoyl-sn-glycerol 3-phosphate + CTP → PPi + H+ + CDP-1,2-dihexadecanoylglycerol  (cytosol)
   Genes: ENSB:iWfTiye4CIOFWDv

161. dTDP-6-deoxy-L-mannose:NADP+ 4-oxidoreductase, EC 1.1.1.133
   GDP-L-rhamnose + NADP ⇌ GDP-4-oxo-L-rhamnose + NADPH + H+  (cytosol)
   Genes: ENSB:rhKMRl45gvbGd-u

162. RNA transcription
   → RNA transcription  (cytosol)
   Genes: (ENSB:oMpUbs5i1yp1lXm or ENSB:Q04znTpcGF6AiCw) and ENSB:-W0eAMP2Y4yvOQV and ENSB:ZWBFV9qYFnJ5dvF and ENSB:77aMd2Ht1IjiKES and (ENSB:oMpUbs5i1yp1lXm or ENSB:Q04znTpcGF6AiCw) and ENSB:zeKYPNiQe3ZIz6r

163. aminopeptidase, EC 3.4.13.18
   Ala-Leu + H2O → L-Alanine + L-Leucine  (cytosol)
   Genes: ENSB:yjADEiOElODCQax or ENSB:iMLzJz8iJchjyWU or ENSB:mDvi7JxlMXqUCjn or ENSB:yjADEiOElODCQax

164. isotetradecanoyl-phosphatidate cytidylyltransferase, EC 2.7.7.41
   1,2-diisotetradecanoyl-sn-glycerol 3-phosphate + CTP → PPi + H+ + CDP-1,2-diisotetradecanoylglycerol  (cytosol)
   Genes: ENSB:iWfTiye4CIOFWDv

165. Undecaprenyl-diphospho-N-acetylmuramoyl-(N-acetylglucosamine)-, EC 6.3.1.2
   Undecaprenyl-diphospho-N-acetylmuramoyl-(N-acetylglucosamine)-L-alanyl-D-glutamyl-L-lysyl-D-alanyl-D-alanine + ATP + NH3 → Undecaprenyl-diphospho-N-acetylmuramoyl-(N-acetylglucosamine)-L-alanyl-D-glutaminyl-L-lysyl-D-alanyl-D-alanine + ADP + Phosphate + H+  (cytosol)
   Genes: ENSB:480Y60m2wjg7Ieh or ENSB:wJcaxuf7lKJrzc_

166. rxn43310_c0, EC 1.8.3.3
   H2O2 → O2 + 2 GSH  (cytosol)

167. FACOAL150(anteiso), EC 6.2.1.3
   fa4 + ATP + CoA → fa4coa + PPi + AMP  (cytosol)
   Genes: ENSB:eJCjJl052RW-iJY or ENSB:gzlwM91SSuH6ZL5 or ENSB:bO5ikkN22OaessE or ENSB:ANkcVTOWyYFDJG2

168. Octodecanoyl-ACP:NADP+ oxidoreductase (A-specific), EC 1.3.1.0
   trans-Octodec-2-enoyl-ACP + NADPH + H+ → Octodecanoyl-ACP + NADP  (cytosol)
   Genes: ENSB:RSXG_F8giTCvbct

169. CDP-diacylglycerol synthetase (n-C18:0), EC 2.7.7.41
   1,2-dioctadecanoyl-sn-glycerol 3-phosphate + CTP → CDP-1,2-dioctadecanoylglycerol + PPi + H+  (cytosol)
   Genes: ENSB:iWfTiye4CIOFWDv

170. fatty-acid-CoA thioesterase (tetradecenoate)
   Tetradecenoyl-CoA + H2O → CoA + 2 H+ + tetradecenoate  (cytosol)
   Genes: ENSB:LBjov3Cz1fldDCZ

171. R05617_c
   37 1-4-Dihydroxy-2-naphthoate + 14 Farnesylfarnesylgeraniol ⇌ 27 CO2 + 14 PPi + 135 H+ + 47 2dmmq7  (cytosol)

172. 1-octadec-7-enoyl-sn-glycerol 3-phosphate O-acyltransferase (n-C18:1), EC 2.3.1.51
   Octadecenoyl-ACP + 1-octadec-11-enoyl-sn-glycerol 3-phosphate + H+ → ACP + 1,2-dioctadec-11-enoyl-sn-glycerol 3-phosphate  (cytosol)
   Genes: ENSB:dQKKnXjwCxd2DX8 or ENSB:DNLivMnLvb6-3P0

173. CDP-diacylglycerol synthetase (n-C18:1), EC 2.7.7.41
   1,2-dioctadec-11-enoyl-sn-glycerol 3-phosphate + CTP → CDP-1,2-dioctadec-11-enoylglycerol + PPi + H+  (cytosol)
   Genes: ENSB:iWfTiye4CIOFWDv

174. isohexadecanoyl-phosphatidate cytidylyltransferase, EC 2.7.7.41
   1,2-diisohexadecanoyl-sn-glycerol 3-phosphate + CTP → PPi + H+ + CDP-1,2-diisohexadecanoylglycerol  (cytosol)
   Genes: ENSB:iWfTiye4CIOFWDv

175. polyphosphate kinase, EC 2.7.4.1
   ATP + PPi + H+ ⇌ Triphosphate + ADP  (cytosol)
   Genes: ENSB:bd2bEVE77QSceKv

176. adenylate kinase (Inorganic triphosphate)
   AMP + Triphosphate ⇌ ADP + PPi  (cytosol)
   Genes: ENSB:s5S17QmB5ZcFdkF

177. enterobactin Fe(III) binding (spontaneous)
   Enterobactin + fe3 → Fe-enterochlin  (extracellular space)

178. Glycerone phosphate phosphohydrolase (alkaline optimum), EC 3.1.3.1, 3.1.3.2
   H2O + Glycerone-phosphate → Phosphate + Glycerone  (cytosol)
   Genes: ENSB:aGaquJQxT4_Ic3A

179. UDP-glucosyltransferase (monoglucosyl)
   UDP-glucose + 1,2-Diacyl-sn-glycerol ⇌ UDP + H+ + m12dg_BS  (cytosol)

180. UDP-glucosyltransferase (diglucosyl)
   m12dg_BS + UDP-glucose ⇌ d12dg_BS + UDP + H+  (cytosol)

181. rxn03190, EC 1.1.1.170, 1.1.1.270, 1.14.13.72
   2 CO2 + Zymosterol → 6 NADPH + 6 O2 + 6 H+  (cytosol)

182. Isomaltose 6-alpha-D-glucanohydrolase, EC 3.2.1.10
   Brachiose + H2O → 2 D-Glucose  (cytosol)
   Genes: ENSB:0dq_SQXRFEc4B0I

183. CDP-glycerol:poly(glycerophosphate) glycerophosphotransferase, EC 2.7.8.12
   45 CDPglycerol + N-Acetyl-beta-D-mannosaminyl-1,4-N-acetyl-D- glucosaminyldiphosphoundecaprenol ⇌ 45 CMP + 45 H+ + Prenol-45n teichoic acid  (cytosol)

184. Poly(glycerol-phosphate) alpha-glucosyltransferase, EC 2.4.1.52
   Prenol-45n teichoic acid + 45 UDP-glucose ⇌ Prenol-45n teichoic acid-glucose substituted + 45 UDP  (cytosol)

185. Dihydrolipoamide:NAD+ oxidoreductase, EC 1.8.1.4
   Dihydrolipoamide + NAD ⇌ Lipoamide + NADH + H+  (cytosol)
   Genes: ENSB:nKsyR41VkCv03bs

186. polyphosphate kinase, EC 2.7.4.1
   ATP + Phosphate ⇌ ADP + PPi  (cytosol)
   Genes: ENSB:bd2bEVE77QSceKv

187. Lysophospholipase L1 (2-acylglycerophosphotidate, n-C14:1) (periplasm), EC 3.1.1.5
   1-tetradec-7-enoyl-sn-glycerol 3-phosphate + H2O → 2 H+ + Glycerol-3-phosphate + tetradecenoate  (cytosol)
   Genes: ENSB:FRjNJMU4IGe-ydA

188. guanylate kinase (GMP:dATP)
   H+ + dATP + GMP ⇌ GDP + dADP  (cytosol)
   Genes: ENSB:iWCx8likU5O7g8Q

189. Sulfate adenyltransferase
   H2O + ATP + GTP + Sulfate ⇌ APS + Phosphate + PPi + GDP + H+  (cytosol)

190. lactate oxidation, EC 1.1.2.3
   L-Lactate + Ubiquinone-8 → Pyruvate + Ubiquinol-8  (cytosol)
   Genes: ENSB:2r7RIlA-UGSjmuQ